Galactose metabolism in Escherichia coli C639 08
Subsystem of AGORA2 Escherichia coli C639 08, a genome-scale metabolic model of Escherichia coli C639 08, version 2.01. It holds 15 reactions and 22 genes.

- 6-Phospho-D-galactose ⇌ D-Tagatose 6-phosphate in the cytosol. galactose-6-phosphate isomerase (EC 5.3.1.26), encoded by WP_000151764.1 or ECC63908_RS01420. MetaNetX MNXR55526.
- Galactitol 1-phosphate + NAD+ ⇌ H+ + NADH + D-Tagatose 6-phosphate in the cytosol. Galactitol-1-phosphate dehydrogenase (EC 1.1.1.251), encoded by (WP_000844204.1 or ECC63908_RS05295) or (WP_000844204.1 or ECC63908_RS05295). MetaNetX MNXR2713.
- D-Galactonate → 2-Dehydro-3-deoxy-D-galactonate + H2O in the cytosol. galactonate dehydratase (EC 4.2.1.6), encoded by ECC63908_RS03185 or ECC63908_RS03185. MetaNetX MNXR2500.
- 2-Dehydro-3-deoxy-D-galactonate + ATP → 2-Dehydro-3-deoxy-D-galactonate 6-phosphate + ADP + H+ in the cytosol. 2-dehydro-3-deoxygalactonokinase (EC 2.7.1.58), encoded by ECC63908_RS03175. MetaNetX MNXR33792.
- 2-Dehydro-3-deoxy-D-galactonate 6-phosphate ⇌ Glyceraldehyde 3-phosphate + Pyruvate in the cytosol. 2-dehydro-3-deoxy-6-phosphogalactonate aldolase (EC 4.1.2.21), encoded by ECC63908_RS03180 or ECC63908_RS20080. MetaNetX MNXR55208.
- D-Tagatose 1,6-biphosphate ⇌ Dihydroxyacetone phosphate + Glyceraldehyde 3-phosphate in the cytosol. Tagatose-bisphosphate aldolase (EC 4.1.2.40), encoded by ECC63908_RS23325. MetaNetX MNXR51075.
- Galactitol 1-phosphate + NAD+ ⇌ L-Tagatose 6-phosphate + NADH in the cytosol. galactitol-1-phosphate:NAD+ oxidoreductase, encoded by WP_000844204.1 or ECC63908_RS05295.
- 3-Ketolactose + H2O ⇌ 3-Keto-beta-D-galactose + beta D-glucose in the cytosol. 3-Ketolactose galactohydrolase, encoded by ECC63908_RS10070.
- H2O + Lactose → D-Galactose + D-glucose in the cytosol. b-galactosidase (EC 3.2.1.23), encoded by ECC63908_RS10070 or ECC63908_RS10070. MetaNetX MNXR93705.
- ATP + D-Galactose → ADP + D-galactopyranose 1-phosphate + H+ in the cytosol. Galactokinase (EC 2.7.1.6), encoded by WP_000053415.1 or ECC63908_RS22020. MetaNetX MNXR32659.
- D-galactopyranose 1-phosphate + H+ + UTP ⇌ Diphosphate + UDP-D-galactose(2-) in the cytosol. Galactose-1-Phosphate Uridylyltransferase (EC 2.7.7.10, 2.7.7.64), encoded by ECC63908_RS22015 or WP_000191523.1. Rhea 14212; KEGG R00502; MetaNetX MNXR100014.
- UDPglucose ⇌ UDP-D-galactose(2-) in the cytosol. UDPglucose 4-Epimerase (EC 5.1.3.2), encoded by ECC63908_RS22010 or ECC63908_RS21175 or WP_001265446.1. KEGG R00291; MetaNetX MNXR105057.
- D-galactopyranose 1-phosphate + UDPglucose ⇌ D-Glucose 1-phosphate + UDP-D-galactose(2-) in the cytosol. UDPglucose-Hexose-1-Phosphate Uridylyltransferase (EC 2.7.7.12), no gene assigned. KEGG R00955; MetaNetX MNXR105090.
- D-Glucose 1-phosphate + H+ + UTP ⇌ Diphosphate + UDPglucose in the cytosol. UTP-Glucose-1-Phosphate Uridylyltransferase (EC 2.7.7.9), encoded by ECC63908_RS21170 or WP_000718995.1 or ECC63908_RS08885. MetaNetX MNXR69105.
- 1,4-Lactone + H2O ⇌ 4-Hydroxyacid + H+ in the cytosol. 1,4-Lactone hydroxyacylhydrolase, encoded by WP_000152945.1 or WP_000635529.1.